Achromobacter xylosoxidans GCA_001298895.1 (cristalzucsd/Achromobacter_xylosoxidans): Exchange and demand reactions
Organism: Achromobacter xylosoxidans
356 reactions.

Boundary reactions, extracellular, both ways: Phosphate; CO2; Iron (Fe3+); H+; Manganese; Succinate; Fe2+; Zinc; Magnesium; Calcium; Nickel; Copper; Selenate; Co2+; H2O; Molybdate; Sulfate; Ammonium; Potassium; Sodium; Chloride; O2; Tungstate; Selenite.

Boundary reactions, extracellular, leaves the system: L-Methionine; L-Methionine Sulfoxide; N-Acetyl-D-glucosamine; Cellobiose; L-Carnitine; Hypoxanthine; L-Isoleucine; Choline; L-Lactate; L-Leucine; D-Gluconate; Nitrate; Ornithine; L-Glutamine; L-Proline; Glycerol; D-Mannose; Adenine; 4-Aminobutanoate; Acetate; 2-Oxoglutarate; L-Alanine; L-Arginine; L-Aspartate; Pyruvate; Thymidine; D-Ribose; L-Tyrosine; Cytidine; Deoxycytidine; Fumarate; D-Sorbitol; L-Glutamate; Guanine; Biotin; Putrescine; Spermidine; Thymine; Xanthosine; D-Glucose; Allantoin; Uracil; L-Valine; Xanthine; Deoxyguanosine; L-Arabinose; D-Fructose; D-Galactose; D-Xylose; Deoxyuridine; Formate; Glycine; Hydrogen; L-Lysine; L-Serine; Thiamin; L-Tryptophan; Deoxyinosine; FMN; Oxidized glutathione; Trimethylamine N-oxide; Acetaldehyde; Melibiose; Sucrose; Trehalose; Hexadecenoate (n-C16:1); D-Lactate; Tetradecenoate (n-C14:1); Hydrogen sulfide; Reduced glutathione; Meso-2,6-Diaminoheptanedioate; N-Acetylneuraminate; AMP; Dihydroxyacetone; L-Fucose; D-Methionine; L-tartrate; Taurine; Maltopentaose; D-Glyceraldehyde; D-Glucuronate; NMN; Urea; D-Fructose 6-phosphate; L-Rhamnose; Tetradecanoate (n-C14:0); Glycolate; D-Glucose 6-phosphate; 2-Dehydro-3-deoxy-D-gluconate; S-Methyl-L-methionine; D-Galactarate; L-Idonate; Indole; 3-hydroxycinnamic acid; Acetoacetate; N-Acetyl-D-mannosamine; D-Galacturonate; Adenosine; Inosine; Glycerol 3-phosphate; Butyrate (n-C4:0); Lactose; Octadecanoate (n-C18:0); Cob(I)alamin; Nicotinate; Deoxyadenosine; D-Serine; D-Glucosamine 6-phosphate; 1,5-Diaminopentane; Octadecenoate (n-C18:1); Cyanate; D-Galactonate; Glycine betaine; Sulfite; L-Ascorbate; Beta-Alanine; Agmatine; Myo-Inositol hexakisphosphate; Phosphonate; Hexanoate (n-C6:0); L-Lyxose; N-Acetylmuramate; Decanoate (n-C10:0); D-Allose; Octanoate (n-C8:0); Gamma-butyrobetaine; L-Xylulose; GDP; GTP; Trimethylamine; D-Fructuronate; Maltotriose; Cobinamide; Aerobactin; Coprogen; Methane; Adenosylcobalamin; Propionate (n-C3:0); Nitric oxide; Flavin adenine dinucleotide oxidized; Methanol; Fe(III)dicitrate; Fe(III)hydroxamate; Ferrichrome; Fe-enterobactin; Generic ferrioxamine-Fe-III; 3 AMP; Guanosine 3 phosphate; 3 UMP; (R)-Glycerate.

Boundary reactions, extracellular, leaves the system: (enterobacterial common antigen)x4 core oligosaccharide lipid A; D-Malate; Mercury charged 2; Protoheme; Methanesulfonate; 2',3'-Cyclic AMP; 2',3'-Cyclic GMP; 2',3'-Cyclic UMP; Sulfoacetate; Butanesulfonate; Ethanesulfonate; Tyramine; IMP; Fe(III)hydoxamate, unloaded; 2,3-diaminopropionate; Cadmium; Enterochelin; Ferrichrome minus Fe(III); Cys Gly; N,N'-diacetylchitobiose; GMP; Hydrogen peroxide; UMP; Pyridoxamine; Fructoselysine; Phosphoethanolamine KDO(2)-lipid (A); Hepta-acylated core oligosaccharide lipid A (E. coli); Ethanolamine; Hexadecanoate (n-C16:0); D-Glucarate; D-Alanine; D-Mannitol; Maltose; (R)-Pantothenate; L-Asparagine; Citrate; L-Malate; D-Glucosamine; Myo-Inositol; L-Phenylalanine; L-Threonine; Uridine; Dodecanoate (n-C12:0); Alpha-D-Ribose 5-phosphate; Glycerol 2-phosphate; Hepta-acylated KDO(2)-lipid (A); CMP; Maltohexaose; Cytosine; Ethanol; Sn-Glycero-3-phosphoethanolamine; Phenylacetaldehyde; L-Histidine; Dimethyl sulfoxide; (S)-Propane-1,2-diol; Phenylpropanoate; N-Acetyl-D-glucosamine 1-phosphate; Galactitol; D-Glucuronate 1-phosphate; L-Threonine O-3-phosphate; Formaldehyde; Pyridoxine; N-Acetyl-D-galactosamine; Sulfur dioxide; Dimethyl sulfide; N-Acetyl-D-galactosamine 1-phosphate; Hydrogen cyanide; Phosphotyrosine; UDP-N-acetyl-D-glucosamine; UDP-N-acetyl-D-galactosamine; UDPglucose; UDPgalactose; UDP-D-glucuronate; 1,4-alpha-D-glucan; O-Phospho-L-serine; Xanthosine 5'-phosphate; DAMP; DIMP C10H12N4O7P; Isethionic acid; Arsenite; Thiocyanate; Ferric 2,3-dihydroxybenzoylserine; Ferroxamine minus Fe(3); Sn-Glycero-3-phosphocholine; Glycerophosphoglycerol; Sn-Glycero-3-phospho-1-inositol; Glycerophosphoserine; Phenethylamine; 3,4-Dihydroxyphenylacetaldehyde; L-Cysteine; Guanosine; Orotate; 2(alpha-D-Mannosyl)-D-glycerate; L-methionine-R-sulfoxide; DGMP; 4-Hydroxyphenylacetaldehyde; 3-(3-hydroxy-phenyl)propionate; D-Mannose 6-phosphate; Thiosulfate; Nitrous oxide; Maltotetraose; D-Alanyl-D-alanine; DTMP; Lipoate; Pyridoxal; D-Glucose 1-phosphate; L-Prolinylglycine; Beta D-Galactose; DUMP; (R)-Propane-1,2-diol; Superoxide anion; Alpha-D-Galactose 1-phosphate; DCMP; 2',3'-Cyclic CMP; 3 CMP; Urate; Shikimate; Coprogen unloaded (no Fe(III)); Silver; D-Cysteine; O-Acetyl-L-serine; Cu+; Aerobactin minus Fe3; Dopamine; D-tartrate; L-Galactonate; L-Homoserine; D-Carnitine; L-alanine-D-glutamate-meso-2,6-diaminoheptanedioate-D-alanine; 5-Dehydro-D-gluconate; L-alanine-D-glutamate-meso-2,6-diaminoheptanedioate; Psicoselysine; N-Acetyl-D-glucosamine(anhydrous)N-Acetylmuramic acid; Propanal; L-alanine-D-glutamate; 5-Methylthio-D-ribose; L-alanine-L-glutamate; Tetracycline; Minocycline; Arbutin; D-Xylonate; (2R,4S)-2-methyl-2,3,3,4-tetrahydroxytetrahydrofuran; Doxorubicin; 2,3-Dihydroxypropane-1-sulfonate; Cesium ion; Fusidic acid; Methylphosphonic acid; Chloramphenicol; Novobiocin; 2 Deoxy D glucose.

Boundary reactions, extracellular, leaves the system: Sulphoquinovose; 4-aminobenzoyl-glutamate; Rifampin; 1-O-methyl-Beta-D-glucuronate; Quinate; 3-Hydroxypropanoate; 2-Oxobutanoate; Glyoxylate; Glycogen; Gamma-glutamyl-gamma aminobutyric acid; 4-Hydroxybenzoate; Oxalate; N-Acetyl-L-glutamate; D-Glutamate; L-Citrulline; Hydroxylamine; Gly asp L; Gly glu L; L alanylglycine; Gly pro L; Ala L asp L; Ala Gln; Ala L glu L; Ala His; Ala Leu; Ala L Thr L; Gly asn L; Gly Gln; Gly Met; Met L ala L.

Boundary reactions, cytoplasm, leaves the system: Uracil.

Boundary reactions, extracellular, closed by default: Nitrite.